# Aminoacyl-tRNA biosynthesis - Wolbachia endosymbiont of Oryzaephilus surinamensis
KEGG pathway ssiv00970
Organism: Wolbachia endosymbiont of Oryzaephilus surinamensis (Prokaryotes > Bacteria > Alphaproteobacteria > Wolbachia)
The steps and any description are KEGG's general ones. This genome's genes are matched to them by orthology.
Class: Genetic Information Processing > Translation

Reactions:
L-Tyrosine => L-Tyrosyl-tRNA(Tyr). ATP + L-Tyrosine + tRNA(Tyr) <=> AMP + Diphosphate + L-Tyrosyl-tRNA(Tyr) (R02918, EC 6.1.1.1). Catalysed by tyrosyl-tRNA synthetase: tyrS (MJ631_04970).
L-Alanine => L-Alanyl-tRNA. ATP + L-Alanine + tRNA(Ala) <=> AMP + Diphosphate + L-Alanyl-tRNA (R03038, EC 6.1.1.7). Catalysed by alanyl-tRNA synthetase: alaS (MJ631_06790).
L-Arginine => L-Arginyl-tRNA(Arg). ATP + L-Arginine + tRNA(Arg) <=> AMP + Diphosphate + L-Arginyl-tRNA(Arg) (R03646, EC 6.1.1.19). Catalysed by arginyl-tRNA synthetase: argS (MJ631_03855).
L-Asparaginyl-tRNA(Asn) => L-Aspartyl-tRNA(Asn). L-Asparaginyl-tRNA(Asn) + L-Glutamate + Orthophosphate + ADP <=> L-Aspartyl-tRNA(Asn) + L-Glutamine + ATP + H2O (R04212, EC 6.3.5.6). Catalysed by aspartyl-tRNA(Asn)/glutamyl-tRNA(Gln) amidotransferase subunit A: gatA (MJ631_04405); aspartyl-tRNA(Asn)/glutamyl-tRNA(Gln) amidotransferase subunit B: gatB (MJ631_02165); aspartyl-tRNA(Asn)/glutamyl-tRNA(Gln) amidotransferase subunit C: gatC (MJ631_02955).
L-Cysteine => L-Cysteinyl-tRNA(Cys). ATP + L-Cysteine + tRNA(Cys) <=> AMP + Diphosphate + L-Cysteinyl-tRNA(Cys) (R03650, EC 6.1.1.16). Catalysed by cysteinyl-tRNA synthetase: cysS (MJ631_02210).
Glutaminyl-tRNA => L-Glutamyl-tRNA(Gln). Glutaminyl-tRNA + L-Glutamate + Orthophosphate + ADP <=> L-Glutamyl-tRNA(Gln) + L-Glutamine + ATP + H2O (R03905, EC 6.3.5.7). Catalysed by aspartyl-tRNA(Asn)/glutamyl-tRNA(Gln) amidotransferase subunit A: gatA; aspartyl-tRNA(Asn)/glutamyl-tRNA(Gln) amidotransferase subunit B: gatB; aspartyl-tRNA(Asn)/glutamyl-tRNA(Gln) amidotransferase subunit C: gatC.
Glycine => Glycyl-tRNA(Gly). ATP + Glycine + tRNA(Gly) <=> AMP + Diphosphate + Glycyl-tRNA(Gly) (R03654, EC 6.1.1.14). Catalysed by glycyl-tRNA synthetase alpha chain: MJ631_04500; glycyl-tRNA synthetase beta chain: glyS (MJ631_04495).
L-Histidine => L-Histidyl-tRNA(His). ATP + L-Histidine + tRNA(His) <=> AMP + Diphosphate + L-Histidyl-tRNA(His) (R03655, EC 6.1.1.21). Catalysed by histidyl-tRNA synthetase: hisS (MJ631_07090).
L-Isoleucine => L-Isoleucyl-tRNA(Ile). ATP + L-Isoleucine + tRNA(Ile) <=> AMP + Diphosphate + L-Isoleucyl-tRNA(Ile) (R03656, EC 6.1.1.5). Catalysed by isoleucyl-tRNA synthetase: ileS (MJ631_06560).
L-Leucine => L-Leucyl-tRNA. ATP + L-Leucine + tRNA(Leu) <=> AMP + Diphosphate + L-Leucyl-tRNA (R03657, EC 6.1.1.4). Catalysed by leucyl-tRNA synthetase: leuS (MJ631_07515).
L-Lysine => L-Lysyl-tRNA. ATP + L-Lysine + tRNA(Lys) <=> AMP + Diphosphate + L-Lysyl-tRNA (R03658, EC 6.1.1.6). Catalysed by lysyl-tRNA synthetase, class I: MJ631_06445.
L-Methionine => L-Methionyl-tRNA. ATP + L-Methionine + tRNA(Met) <=> AMP + Diphosphate + L-Methionyl-tRNA (R03659, EC 6.1.1.10). Catalysed by methionyl-tRNA synthetase: metG (MJ631_03285).
L-Methionyl-tRNA + 10-Formyltetrahydrofolate <=> Tetrahydrofolate + N-Formylmethionyl-tRNA (R03940, EC 2.1.2.9). Catalysed by methionyl-tRNA formyltransferase: fmt (MJ631_06760).
L-Phenylalanine => L-Phenylalanyl-tRNA(Phe). ATP + L-Phenylalanine + tRNA(Phe) <=> AMP + Diphosphate + L-Phenylalanyl-tRNA(Phe) (R03660, EC 6.1.1.20). Catalysed by phenylalanyl-tRNA synthetase alpha chain: pheS (MJ631_04335); phenylalanyl-tRNA synthetase beta chain: pheT (MJ631_06550).
L-Proline => L-Prolyl-tRNA(Pro). ATP + L-Proline + tRNA(Pro) <=> AMP + Diphosphate + L-Prolyl-tRNA(Pro) (R03661, EC 6.1.1.15). Catalysed by prolyl-tRNA synthetase: MJ631_02035.
L-Serine => L-Seryl-tRNA(Ser). ATP + L-Serine + tRNA(Ser) <=> AMP + Diphosphate + L-Seryl-tRNA(Ser) (R03662, EC 6.1.1.11). Catalysed by seryl-tRNA synthetase: serS (MJ631_00020).
L-Threonine => L-Threonyl-tRNA(Thr). ATP + L-Threonine + tRNA(Thr) <=> AMP + Diphosphate + L-Threonyl-tRNA(Thr) (R03663, EC 6.1.1.3). Catalysed by threonyl-tRNA synthetase: thrS (MJ631_06055).
L-Tryptophan => L-Tryptophanyl-tRNA(Trp). ATP + L-Tryptophan + tRNA(Trp) <=> AMP + Diphosphate + L-Tryptophanyl-tRNA(Trp) (R03664, EC 6.1.1.2). Catalysed by tryptophanyl-tRNA synthetase: trpS (MJ631_00185).
L-Valine => L-Valyl-tRNA(Val). ATP + L-Valine + tRNA(Val) <=> AMP + Diphosphate + L-Valyl-tRNA(Val) (R03665, EC 6.1.1.9). Catalysed by valyl-tRNA synthetase: MJ631_02120.
L-Aspartate => L-Aspartyl-tRNA(Asp). tRNA(Asp) + L-Aspartate + ATP <=> L-Aspartyl-tRNA(Asp) + Diphosphate + AMP (R05577, EC 6.1.1.12). Catalysed by aspartyl-tRNA synthetase: aspS (MJ631_01810).
L-Glutamate => L-Glutamyl-tRNA(Glu). tRNA(Glu) + L-Glutamate + ATP <=> L-Glutamyl-tRNA(Glu) + Diphosphate + AMP (R05578, EC 6.1.1.17). Catalysed by glutamyl-tRNA synthetase: gltX (MJ631_06500), gltX (MJ631_02495).
L-Serine => L-Seryl-tRNA(Sec). ATP + L-Serine + tRNA(Sec) <=> AMP + Diphosphate + L-Seryl-tRNA(Sec) (R08218, EC 6.1.1.11). Catalysed by seryl-tRNA synthetase: serS.

Other genes on the map:
MJ631_06980: tRNA-Gly [K14225]
MJ631_04300: tRNA-Ile [K14227]
MJ631_05480: tRNA-Met [K14230]
MJ631_02330: tRNA-Phe [K14231]
